KBase model GCF_000194605.1: Glutathione metabolism
Organism: Fluviicola taffensis DSM 16823
3 reactions and 5 genes.
The model file names no subsystems; reactions are grouped by the subsystem or pathway that their identifiers have in BiGG, VMH, KEGG or MetaCyc, so a group may be only a fragment of its pathway.

- H2O + Cys-Gly <-> Glycine + L-Cysteine in the cytosol. L-cysteinylglycine dipeptidase (EC 3.4.11.1, 3.4.11.2, 3.4.11.23), encoded by FLUTA_RS02470 or FLUTA_RS06250 or FLUTA_RS17115.
- L-Glutamate + Cys-Gly -> H2O + GSH in the cytosol. glutathione gamma-glutamylaminopeptidase (EC 2.3.2.2, 3.4.19.13), no gene assigned.
- H2O2 + 2 GSH -> 2 H2O + Oxidized glutathione in the cytosol. Glutathione:hydrogen-peroxide oxidoreductase (EC 1.11.1.9), encoded by FLUTA_RS14300 and FLUTA_RS12585.

Genes: FLUTA_RS02470, FLUTA_RS06250, FLUTA_RS17115, FLUTA_RS14300, FLUTA_RS12585